One subsystem of AGORA2 Escherichia coli 93 0056, a genome-scale metabolic model of Escherichia coli 93 0056, version 2.01: 4 reactions and 2 genes.

1. Coniferyl aldehyde:NADP oxidoreductase
   Coniferaldehyde + H2O + NADP+ <-> Ferulate + 2 H+ + NADPH  (cytosol)
   Genes: EC930056_RS16105 or WP_001299679.1

2. Coniferyl aldehyde:NAD oxidoreductase
   Coniferaldehyde + H2O + NAD+ <-> Ferulate + 2 H+ + NADH  (cytosol)
   Genes: WP_001299679.1 or EC930056_RS16105

3. sinapoyl aldehyde:NADP oxidoreductase
   H2O + NADP+ + Sinapaldehyde <-> 2 H+ + NADPH + Sinapate  (cytosol)
   Genes: EC930056_RS16105 or WP_001299679.1

4. sinapoyl aldehyde:NAD oxidoreductase
   H2O + NAD+ + Sinapaldehyde <-> 2 H+ + NADH + Sinapate  (cytosol)
   Genes: EC930056_RS16105 or WP_001299679.1

Genes: EC930056_RS16105, WP_001299679.1

Subsystem: Phenylpropanoid biosynthesis